One subsystem of KBase model GCF_000020305.1, a genome-scale metabolic model of Anaplasma marginale str. Florida: 7 reactions and 3 genes.
The model file names no subsystems; reactions are grouped by the subsystem or pathway that their identifiers have in BiGG, VMH, KEGG or MetaCyc, so a group may be only a fragment of its pathway.

1. Undecaprenyl-diphosphate phosphohydrolase, EC 3.6.1.27
   H2O + Bactoprenyl diphosphate -> Phosphate + 2 H+ + Undecaprenylphosphate  (cytosol)
   KEGG R05627

2. UDPMurAc(oyl-L-Ala-D-gamma-Glu-L-Lys-D-Ala-D-Ala):undecaprenyl-phosphate phospho-N-acetylmuramoyl-pentapeptide-transferase, EC 2.7.8.13
   Undecaprenylphosphate + UDPMurAc(oyl-L-Ala-D-gamma-Glu-L-Lys-D-Ala-D-Ala) <-> UMP + MurAc(oyl-L-Ala-D-gamma-Glu-L-Lys-D-Ala-D-Ala)-diphospho- undecaprenol  (cytosol)
   Genes: mraY
   KEGG R05629

3. UDP-N-acetylmuramoyl-L-alanyl-gamma-D-glutamyl-meso-2,6-diaminopimeloyl-D-alanyl-D-alanine:undecaprenyl-phosphate phospho-N-acetylmuramoyl-pentapeptide-transferase, EC 2.7.8.13
   Undecaprenylphosphate + UDP-N-acetylmuramoyl-L-alanyl-D-glutamyl-6-carboxy-L-lysyl-D-alanyl- D-alanine <-> UMP + Undecaprenyl-diphospho-N-acetylmuramoyl-L-alanyl-D-glutamyl-meso-2-6-diaminopimeloyl-D-alanyl-D-alanine  (cytosol)
   Genes: mraY
   KEGG R05630

4. UDP-N-acetyl-D-glucosamine:undecaprenyl-diphospho-N-acetylmuramoyl-L-alanyl-gamma-D-glutamyl-meso-2,6-diaminopimeloyl-D-alanyl-D-alanine 4-beta-N-acetylglucosaminlytransferase, EC 2.4.1.227
   UDP-N-acetylglucosamine + Undecaprenyl-diphospho-N-acetylmuramoyl-L-alanyl-D-glutamyl-meso-2-6-diaminopimeloyl-D-alanyl-D-alanine <-> UDP + Undecaprenyl-diphospho-N-acetylmuramoyl--N-acetylglucosamine-L-ala-D-glu-meso-2-6-diaminopimeloyl-D-ala-D-ala  (cytosol)
   Genes: AMF_RS06795
   KEGG R05032

5. Undecaprenyl-diphospho-N-acetylmuramoyl-(N-acetylglucosamine)-, EC 6.3.1.2
   ATP + NH3 + Undecaprenyl-diphospho-N-acetylmuramoyl--N-acetylglucosamine-L-ala-D-glu-meso-2-6-diaminopimeloyl-D-ala-D-ala -> ADP + Phosphate + H+ + Undecaprenyl-diphospho-N-acetylmuramoyl-(N-acetylglucosamine)-L-alanyl-D-glutaminyl-meso-2,6-diaminopimeloyl-D-alanyl-D-alanine  (cytosol)
   Genes: glnA

6. UDP-N-acetyl-D-glucosamine:N-acetyl-alpha-D-muramyl(oyl-L-Ala-gamma-D-Glu-L-Lys-D-Ala-D-Ala)-diphosphoundecaprenol 4-beta-N-acetylglucosaminlytransferase, EC 2.4.1.227
   UDP-N-acetylglucosamine + MurAc(oyl-L-Ala-D-gamma-Glu-L-Lys-D-Ala-D-Ala)-diphospho- undecaprenol <-> UDP + Undecaprenyl-diphospho-N-acetylmuramoyl-(N-acetylglucosamine)-L-alanyl-gamma-D-glutamyl-L-lysyl-D-alanyl-D-alanine  (cytosol)
   Genes: AMF_RS06795
   KEGG R05662

7. Undecaprenyl-diphospho-N-acetylmuramoyl-(N-acetylglucosamine)-L-alanyl-gamma-D-glutamyl-L-lysyl-D-alanyl-D-alanine:ammonia ligase (ADP-forming), EC 6.3.5.-
   ATP + NH3 + Undecaprenyl-diphospho-N-acetylmuramoyl-(N-acetylglucosamine)-L-alanyl-gamma-D-glutamyl-L-lysyl-D-alanyl-D-alanine -> ADP + Phosphate + H+ + Undecaprenyl-diphospho-N-acetylmuramoyl-(N-acetylglucosamine)-L-alanyl-D-isoglutaminyl-L-lysyl-D-alanyl-D-alanine  (cytosol)
   Genes: glnA
   KEGG R05030

Genes: AMF_RS06795, mraY, glnA

Subsystem: Peptidoglycan biosynthesis